A KEGG organism pathway
Organism: Brucella melitensis ATCC 23457 (Prokaryotes > Bacteria > Alphaproteobacteria > Brucella)
Projected from a reference pathway through KEGG orthologs, so not all of it need apply to this organism.

Reaction sequence 1
Step 1: beta-D-Glucose 6-phosphate => D-Glucono-1,5-lactone 6-phosphate. beta-D-Glucose 6-phosphate + NADP+ <=> D-Glucono-1,5-lactone 6-phosphate + NADPH + H+ (R02736, EC 1.1.1.363, 1.1.1.49). Catalysed by glucose-6-phosphate 1-dehydrogenase: zwf (BMEA_B0756). Alternatively: beta-D-Glucose 6-phosphate + NAD+ <=> D-Glucono-1,5-lactone 6-phosphate + NADH + H+ (R10907, EC 1.1.1.363). Catalysed by glucose-6-phosphate 1-dehydrogenase: zwf.
Step 2: D-Glucono-1,5-lactone 6-phosphate => 6-Phospho-D-gluconate. D-Glucono-1,5-lactone 6-phosphate + H2O <=> 6-Phospho-D-gluconate (R02035, EC 3.1.1.31). Catalysed by 6-phosphogluconolactonase: pgl (BMEA_B0757).
Step 3: 6-Phospho-D-gluconate => D-Ribulose 5-phosphate. 6-Phospho-D-gluconate + NADP+ <=> D-Ribulose 5-phosphate + CO2 + NADPH + H+ (R01528, EC 1.1.1.44). Catalysed by 6-phosphogluconate dehydrogenase: gnd (BMEA_B0114). Alternatively: 6-Phospho-D-gluconate + NAD+ <=> D-Ribulose 5-phosphate + CO2 + NADH + H+ (R10221, EC 1.1.1.343). Catalysed by 6-phosphogluconate dehydrogenase: gnd.
Step 4: D-Ribulose 5-phosphate <=> D-Xylulose 5-phosphate (R01529, EC 5.1.3.1). Catalysed by ribulose-phosphate 3-epimerase: rpe (BMEA_A0888).
Step 5: From the product of step 3: D-Ribulose 5-phosphate <=> D-Ribose 5-phosphate. D-Ribose 5-phosphate <=> D-Ribulose 5-phosphate (R01056, EC 5.3.1.6). Catalysed by ribose 5-phosphate isomerase A: rpiA (BMEA_A1051).
Step 6: D-Ribose 5-phosphate + D-Xylulose 5-phosphate <=> Sedoheptulose 7-phosphate + D-Glyceraldehyde 3-phosphate. Sedoheptulose 7-phosphate + D-Glyceraldehyde 3-phosphate <=> D-Ribose 5-phosphate + D-Xylulose 5-phosphate (R01641, EC 2.2.1.1). Catalysed by transketolase: tkt (BMEA_A1780).
Step 7: Sedoheptulose 7-phosphate + D-Glyceraldehyde 3-phosphate <=> D-Erythrose 4-phosphate + D-Fructose 6-phosphate (R08575, EC 2.2.1.2). Catalysed by transaldolase: talC (BMEA_A1855).
Step 8: D-Erythrose 4-phosphate + D-Xylulose 5-phosphate <=> D-Fructose 6-phosphate + D-Glyceraldehyde 3-phosphate. D-Fructose 6-phosphate + D-Glyceraldehyde 3-phosphate <=> D-Erythrose 4-phosphate + D-Xylulose 5-phosphate (R01067, EC 2.2.1.1). Catalysed by transketolase: tkt.
Step 9: D-Fructose 6-phosphate <=> alpha-D-Glucose 6-phosphate. alpha-D-Glucose 6-phosphate <=> D-Fructose 6-phosphate (R13199, EC 5.3.1.9). Catalysed by glucose-6-phosphate isomerase: BMEA_A0320.
Step 10: alpha-D-Glucose 6-phosphate <=> beta-D-Glucose 6-phosphate (R02739, EC 5.3.1.9). Catalysed by glucose-6-phosphate isomerase: BMEA_A0320.

Reaction sequence 2
Step 1: Acetyl-CoA + Oxaloacetate <=> Citrate. Citrate + CoA <=> Acetyl-CoA + H2O + Oxaloacetate (R00351, EC 2.3.3.1). Catalysed by citrate synthase: gltA (BMEA_A1192).
Step 2: Citrate => Isocitrate. Citrate <=> cis-Aconitate + H2O (R01325, EC 4.2.1.3). Catalysed by aconitate hydratase A / 2-methylisocitrate dehydratase: acnA (BMEA_A0098). Then: Isocitrate <=> cis-Aconitate + H2O (R01900, EC 4.2.1.3). Catalysed by aconitate hydratase A / 2-methylisocitrate dehydratase: acnA. Alternatively: Citrate <=> Isocitrate (R01324, EC 4.2.1.3). Catalysed by aconitate hydratase A / 2-methylisocitrate dehydratase: acnA.
Step 3: Isocitrate => 2-Oxoglutarate. Isocitrate + NADP+ <=> Oxalosuccinate + NADPH + H+ (R01899, EC 1.1.1.42). Catalysed by isocitrate dehydrogenase: BMEA_A1243. Then: Oxalosuccinate <=> 2-Oxoglutarate + CO2 (R00268, EC 1.1.1.42). Catalysed by isocitrate dehydrogenase: BMEA_A1243. Alternatively: Isocitrate + NADP+ <=> 2-Oxoglutarate + CO2 + NADPH + H+ (R00267, EC 1.1.1.42). Catalysed by isocitrate dehydrogenase: BMEA_A1243.
Step 4: 2-Oxoglutarate + Enzyme N6-(lipoyl)lysine => [Dihydrolipoyllysine-residue succinyltransferase] S-succinyldihydrolipoyllysine. 2-Oxoglutarate + Thiamin diphosphate <=> 3-Carboxy-1-hydroxypropyl-ThPP + CO2 (R00621, EC 1.2.4.2). Catalysed by 2-oxoglutarate dehydrogenase E1 component: sucA (BMEA_A1980). Then: 3-Carboxy-1-hydroxypropyl-ThPP + Enzyme N6-(lipoyl)lysine <=> [Dihydrolipoyllysine-residue succinyltransferase] S-succinyldihydrolipoyllysine + Thiamin diphosphate (R03316, EC 1.2.4.2). Catalysed by 2-oxoglutarate dehydrogenase E1 component: sucA. Alternatively: 2-Oxoglutarate + Enzyme N6-(lipoyl)lysine <=> [Dihydrolipoyllysine-residue succinyltransferase] S-succinyldihydrolipoyllysine + CO2 (R01700, EC 1.2.4.2). Catalysed by 2-oxoglutarate dehydrogenase E1 component: sucA.
Step 5: [Dihydrolipoyllysine-residue succinyltransferase] S-succinyldihydrolipoyllysine => Succinyl-CoA + Enzyme N6-(dihydrolipoyl)lysine. Succinyl-CoA + Enzyme N6-(dihydrolipoyl)lysine <=> CoA + [Dihydrolipoyllysine-residue succinyltransferase] S-succinyldihydrolipoyllysine (R02570, EC 2.3.1.61). Catalysed by 2-oxoglutarate dehydrogenase E2 component (dihydrolipoamide succinyltransferase): sucB (BMEA_A1979).
Step 6: Enzyme N6-(dihydrolipoyl)lysine => Enzyme N6-(lipoyl)lysine. Enzyme N6-(dihydrolipoyl)lysine + NAD+ <=> Enzyme N6-(lipoyl)lysine + NADH + H+ (R07618, EC 1.8.1.4). Catalysed by dihydrolipoyl dehydrogenase: lpdA (BMEA_A1171), lpdA (BMEA_A1975), lpdA (BMEA_B0500).
Step 7: Succinyl-CoA <=> Succinate. ATP + Succinate + CoA <=> ADP + Orthophosphate + Succinyl-CoA (R00405, EC 6.2.1.5). Catalysed by succinyl-CoA synthetase alpha subunit: BMEA_A1982; succinyl-CoA synthetase beta subunit: BMEA_A1983. Alternatively: Succinyl-CoA + Acetate <=> Acetyl-CoA + Succinate (R10343, EC 2.8.3.18). Catalysed by succinyl-CoA:acetate CoA-transferase: BMEA_A1099.
Step 8: Succinate <=> Fumarate. Quinone + Succinate <=> Hydroquinone + Fumarate (R02164, EC 1.3.5.1). Catalysed by succinate dehydrogenase flavoprotein subunit: sdhA (BMEA_A1956); succinate dehydrogenase iron-sulfur subunit: BMEA_A1955; succinate dehydrogenase cytochrome b subunit: sdhC (BMEA_A1958); succinate dehydrogenase membrane anchor subunit: sdhD (BMEA_A1957).
Step 9: Fumarate <=> (S)-Malate. (S)-Malate <=> Fumarate + H2O (R01082, EC 4.2.1.2). Catalysed by fumarate hydratase, class I: BMEA_A0995; fumarate hydratase, class II: fumC (BMEA_B0192).
Step 10: (S)-Malate <=> Oxaloacetate. (S)-Malate + NAD+ <=> Oxaloacetate + NADH + H+ (R00342, EC 1.1.1.37). Catalysed by malate dehydrogenase: mdh (BMEA_A1984).

Reaction sequence 3
Step 1: Glycerone phosphate <=> D-Glyceraldehyde 3-phosphate. D-Glyceraldehyde 3-phosphate <=> Glycerone phosphate (R01015, EC 5.3.1.1). Catalysed by triosephosphate isomerase (TIM): tpiA (BMEA_A1182).
Step 2: D-Glyceraldehyde 3-phosphate <=> 3-Phospho-D-glyceroyl phosphate. D-Glyceraldehyde 3-phosphate + Orthophosphate + NAD+ <=> 3-Phospho-D-glyceroyl phosphate + NADH + H+ (R01061, EC 1.2.1.12). Catalysed by glyceraldehyde 3-phosphate dehydrogenase (phosphorylating): gap (BMEA_A1781).
Step 3: 3-Phospho-D-glyceroyl phosphate <=> 3-Phospho-D-glycerate. ATP + 3-Phospho-D-glycerate <=> ADP + 3-Phospho-D-glyceroyl phosphate (R01512, EC 2.7.2.3). Catalysed by phosphoglycerate kinase: BMEA_A1782.
Step 4: 3-Phospho-D-glycerate <=> 2-Phospho-D-glycerate. 2-Phospho-D-glycerate <=> 3-Phospho-D-glycerate (R01518, EC 5.4.2.11). Catalysed by 2,3-bisphosphoglycerate-dependent phosphoglycerate mutase: BMEA_B1037.
Step 5: 2-Phospho-D-glycerate <=> Phosphoenolpyruvate. 2-Phospho-D-glycerate <=> Phosphoenolpyruvate + H2O (R00658, EC 4.2.1.11). Catalysed by enolase 1/2/3: eno (BMEA_A1177).
Step 6: Phosphoenolpyruvate => Pyruvate. ATP + Pyruvate <=> ADP + Phosphoenolpyruvate (R00200, EC 2.7.1.40). Catalysed by pyruvate kinase: pyk (BMEA_A1800).

Reaction sequence 4
Step 1: Acetyl-CoA + Oxaloacetate <=> Citrate. Reaction R00351 (gltA), as in step 1 of reaction sequence 2.
Step 2: Citrate => cis-Aconitate. Reaction R01325 (acnA), as in step 2 of reaction sequence 2.
Step 3: cis-Aconitate => Isocitrate. Reaction R01900 (acnA), as in step 2 of reaction sequence 2.
Step 4: Isocitrate => Glyoxylate. Isocitrate <=> Succinate + Glyoxylate (R00479, EC 4.1.3.1). Catalysed by isocitrate/methylisocitrate lyase: aceA (BMEA_A1667).
Step 5: Acetyl-CoA + Glyoxylate <=> (S)-Malate. (S)-Malate + CoA <=> Acetyl-CoA + H2O + Glyoxylate (R00472, EC 2.3.3.9). Catalysed by malate synthase: glcB (BMEA_A1703).
Step 6: (S)-Malate <=> Oxaloacetate. Reaction R00342 (mdh), as in step 10 of reaction sequence 2.

Reaction sequence 5
Step 1: beta-D-Glucose 6-phosphate => D-Glucono-1,5-lactone 6-phosphate. Reaction R02736 (zwf), as in step 1 of reaction sequence 1.
Step 2: D-Glucono-1,5-lactone 6-phosphate => 6-Phospho-D-gluconate. Reaction R02035 (pgl), as in step 2 of reaction sequence 1.
Step 3: 6-Phospho-D-gluconate => 2-Dehydro-3-deoxy-6-phospho-D-gluconate. 6-Phospho-D-gluconate <=> 2-Dehydro-3-deoxy-6-phospho-D-gluconate + H2O (R02036, EC 4.2.1.12). Catalysed by phosphogluconate dehydratase: edd (BMEA_B0758).
Step 4: 2-Dehydro-3-deoxy-6-phospho-D-gluconate <=> D-Glyceraldehyde 3-phosphate + Pyruvate (R05605, EC 4.1.2.14). Catalysed by 2-dehydro-3-deoxyphosphogluconate aldolase / (4S)-4-hydroxy-2-oxoglutarate aldolase: eda (BMEA_B0088).

Reaction sequence 6
Step 1: Glycine + Lipoylprotein <=> [Protein]-S8-aminomethyldihydrolipoyllysine + CO2 (R03425, EC 1.4.4.2). Catalysed by glycine cleavage system P protein (glycine dehydrogenase): gcvP (BMEA_B0701).
Step 2: [Protein]-S8-aminomethyldihydrolipoyllysine + Tetrahydrofolate <=> Dihydrolipoylprotein + 5,10-Methylenetetrahydrofolate + Ammonia (R04125, EC 2.1.2.10). Catalysed by glycine cleavage system T protein (aminomethyltransferase): gcvT (BMEA_B0703).
Step 3: Dihydrolipoylprotein => Lipoylprotein. Dihydrolipoylprotein + NAD+ <=> Lipoylprotein + NADH + H+ (R03815, EC 1.8.1.4). Catalysed by dihydrolipoyl dehydrogenase: lpdA.
Step 4: From the substrate of step 2: Glycine + Tetrahydrofolate => Ammonia + 5,10-Methylenetetrahydrofolate. Glycine + Tetrahydrofolate + NAD+ <=> 5,10-Methylenetetrahydrofolate + Ammonia + CO2 + NADH + H+ (R01221, EC 1.4.1.27). Catalysed by glycine cleavage system P protein (glycine dehydrogenase): gcvP; dihydrolipoyl dehydrogenase: lpdA; glycine cleavage system T protein (aminomethyltransferase): gcvT; glycine cleavage system H protein: gcvH (BMEA_B0702).

Reaction sequence 7
Step 1: 3-Phospho-D-glycerate => 3-Phosphonooxypyruvate. 3-Phospho-D-glycerate + NAD+ <=> 3-Phosphonooxypyruvate + NADH + H+ (R01513, EC 1.1.1.95). Catalysed by D-3-phosphoglycerate dehydrogenase / 2-oxoglutarate reductase: serA (BMEA_A1738), BMEA_B0432.
Step 2: 3-Phosphonooxypyruvate => O-Phospho-L-serine. O-Phospho-L-serine + 2-Oxoglutarate <=> 3-Phosphonooxypyruvate + L-Glutamate (R04173, EC 2.6.1.52). Catalysed by phosphoserine aminotransferase: BMEA_A1739.
Step 3: O-Phospho-L-serine => L-Serine. O-Phospho-L-serine + H2O <=> L-Serine + Orthophosphate (R00582, EC 3.1.3.3). Catalysed by phosphoserine phosphatase: serB (BMEA_A1438).

Reaction sequence 8
Step 1: L-Serine => O-Acetyl-L-serine. L-Serine + Acetyl-CoA <=> O-Acetyl-L-serine + CoA (R00586, EC 2.3.1.30). Catalysed by serine O-acetyltransferase: cysE (BMEA_A1310).
Step 2: O-Acetyl-L-serine + Hydrogen sulfide => L-Cysteine. O-Acetyl-L-serine + Hydrogen sulfide <=> L-Cysteine + Acetate (R00897, EC 2.5.1.47). Catalysed by cysteine synthase: BMEA_A1094, cysK (BMEA_A2024).

Reaction sequence 9
Step 1: (S)-Malate <=> Pyruvate + CO2. (S)-Malate + NADP+ <=> Pyruvate + CO2 + NADPH + H+ (R00216, EC 1.1.1.40). Catalysed by malate dehydrogenase (oxaloacetate-decarboxylating)(NADP+): BMEA_A1058.
Step 2: Pyruvate => Phosphoenolpyruvate. ATP + Pyruvate + Orthophosphate <=> AMP + Phosphoenolpyruvate + Diphosphate (R00206, EC 2.7.9.1). Catalysed by pyruvate, orthophosphate dikinase: ppdK (BMEA_A0537).

Reaction sequence 10 (genes listed for only part of it)
Step 1: CO2 + D-Ribulose 1,5-bisphosphate => 3-Phospho-D-glycerate. Reaction R00024. No gene is listed for this step.
Step 2: 3-Phospho-D-glycerate <=> 3-Phospho-D-glyceroyl phosphate. Reaction R01512 (BMEA_A1782), as in step 3 of reaction sequence 3.
Step 3: 3-Phospho-D-glyceroyl phosphate <=> D-Glyceraldehyde 3-phosphate. Reaction R01061 (gap), as in step 2 of reaction sequence 3.
Step 4: D-Glyceraldehyde 3-phosphate <=> Glycerone phosphate. Reaction R01015 (tpiA), as in step 1 of reaction sequence 3.
Step 5: D-Glyceraldehyde 3-phosphate + Glycerone phosphate <=> D-Fructose 1,6-bisphosphate. D-Fructose 1,6-bisphosphate <=> Glycerone phosphate + D-Glyceraldehyde 3-phosphate (R01068, EC 4.1.2.13). Catalysed by fructose-bisphosphate aldolase, class II: fba (BMEA_B0850).
Step 6: D-Fructose 1,6-bisphosphate => D-Fructose 6-phosphate. D-Fructose 1,6-bisphosphate + H2O <=> D-Fructose 6-phosphate + Orthophosphate (R00762, EC 3.1.3.11). Catalysed by fructose-1,6-bisphosphatase I: BMEA_B0851; fructose-1,6-bisphosphatase II / sedoheptulose-1,7-bisphosphatase: glpX (BMEA_A1319).
Step 7: D-Fructose 6-phosphate + D-Glyceraldehyde 3-phosphate <=> D-Erythrose 4-phosphate + D-Xylulose 5-phosphate. Reaction R01067 (tkt), as in step 8 of reaction sequence 1.
Step 8: D-Erythrose 4-phosphate + Glycerone phosphate => Sedoheptulose 1,7-bisphosphate. Sedoheptulose 1,7-bisphosphate <=> Glycerone phosphate + D-Erythrose 4-phosphate (R01829, EC 4.1.2.13). Catalysed by fructose-bisphosphate aldolase, class II: fba.
Step 9: From the product of step 7: D-Erythrose 4-phosphate + D-Fructose 6-phosphate <=> Sedoheptulose 7-phosphate + D-Glyceraldehyde 3-phosphate. Reaction R08575 (talC), as in step 7 of reaction sequence 1.
Step 10: From the product of step 8: Sedoheptulose 1,7-bisphosphate => Sedoheptulose 7-phosphate. Sedoheptulose 1,7-bisphosphate + H2O <=> Sedoheptulose 7-phosphate + Orthophosphate (R01845, EC 3.1.3.11, 3.1.3.37). Catalysed by fructose-1,6-bisphosphatase II / sedoheptulose-1,7-bisphosphatase: glpX.
Step 11: Sedoheptulose 7-phosphate + D-Glyceraldehyde 3-phosphate <=> D-Ribose 5-phosphate + D-Xylulose 5-phosphate. Reaction R01641 (tkt), as in step 6 of reaction sequence 1.
Step 12: D-Ribose 5-phosphate <=> D-Ribulose 5-phosphate. Reaction R01056 (rpiA), as in step 5 of reaction sequence 1.
Step 13: From the product of step 11: D-Xylulose 5-phosphate <=> D-Ribulose 5-phosphate. Reaction R01529 (rpe), as in step 4 of reaction sequence 1.
Step 14: D-Ribulose 5-phosphate => D-Ribulose 1,5-bisphosphate. Reaction R01523. No gene is listed for this step.

Reaction sequence 11
Step 1: Propanoyl-CoA => (S)-Methylmalonyl-CoA. ATP + Propanoyl-CoA + HCO3- <=> ADP + Orthophosphate + (S)-Methylmalonyl-CoA (R01859, EC 6.4.1.3). Catalysed by propionyl-CoA carboxylase alpha subunit: BMEA_A1233.
Step 2: (S)-Methylmalonyl-CoA => (R)-Methylmalonyl-CoA. (R)-Methylmalonyl-CoA <=> (S)-Methylmalonyl-CoA (R02765, EC 5.1.99.1). Catalysed by methylmalonyl-CoA/ethylmalonyl-CoA epimerase: mce (BMEA_A0860).
Step 3: (R)-Methylmalonyl-CoA <=> Succinyl-CoA (R00833, EC 5.4.99.2). Catalysed by methylmalonyl-CoA mutase: BMEA_A1234.

Further reactions
* Acetyl-CoA => Malonyl-CoA. ATP + Acetyl-CoA + HCO3- <=> ADP + Orthophosphate + Malonyl-CoA (R00742, EC 6.4.1.2). Catalysed by acetyl-CoA carboxylase, biotin carboxylase subunit: accC (BMEA_A0945); acetyl-CoA carboxylase carboxyl transferase subunit alpha: accA (BMEA_A2092); acetyl-CoA carboxylase carboxyl transferase subunit beta: accD (BMEA_A2167); acetyl-CoA carboxylase biotin carboxyl carrier protein: accB (BMEA_A0946).
* 3-Hydroxypropionyl-CoA => Propenoyl-CoA. 3-Hydroxypropionyl-CoA <=> Propenoyl-CoA + H2O (R03045, EC 4.2.1.17). Catalysed by 3-hydroxyacyl-CoA dehydrogenase / enoyl-CoA hydratase / 3-hydroxybutyryl-CoA epimerase: BMEA_B0772.
* 3-Methylfumaryl-CoA => (3S)-Citramalyl-CoA. 3-Methylfumaryl-CoA + H2O <=> (3S)-Citramalyl-CoA (R09282, EC 4.2.1.153). Catalysed by 3-methylfumaryl-CoA hydratase: BMEA_B0168.
* Crotonoyl-CoA <=> (S)-3-Hydroxybutanoyl-CoA. (S)-3-Hydroxybutanoyl-CoA <=> Crotonoyl-CoA + H2O (R03026, EC 4.2.1.150, 4.2.1.17). Catalysed by short-chain-enoyl-CoA hydratase: BMEA_A2107; 3-hydroxyacyl-CoA dehydrogenase / enoyl-CoA hydratase / 3-hydroxybutyryl-CoA epimerase: BMEA_B0772.
* (S)-3-Hydroxybutanoyl-CoA <=> Acetoacetyl-CoA. (S)-3-Hydroxybutanoyl-CoA + NAD+ <=> Acetoacetyl-CoA + NADH + H+ (R01975, EC 1.1.1.35). Catalysed by 3-hydroxyacyl-CoA dehydrogenase / enoyl-CoA hydratase / 3-hydroxybutyryl-CoA epimerase: BMEA_B0772.
* Acetoacetyl-CoA <=> Acetyl-CoA. 2 Acetyl-CoA <=> CoA + Acetoacetyl-CoA (R00238, EC 2.3.1.9). Catalysed by acetyl-CoA C-acetyltransferase: BMEA_A1822, BMEA_B0427, BMEA_B0773.
* (2S)-Ethylmalonyl-CoA <=> (2R)-Ethylmalonyl-CoA (R09979, EC 5.1.99.1). Catalysed by methylmalonyl-CoA/ethylmalonyl-CoA epimerase: mce.
* Pyruvate => Oxaloacetate. ATP + Pyruvate + HCO3- <=> ADP + Orthophosphate + Oxaloacetate (R00344, EC 6.4.1.1). Catalysed by pyruvate carboxylase: pyc (BMEA_A1831).
* alpha-D-Glucose => alpha-D-Glucose 6-phosphate. ATP + alpha-D-Glucose <=> ADP + alpha-D-Glucose 6-phosphate (R01786, EC 2.7.1.2). Catalysed by glucokinase: glk (BMEA_B1034).
* Hydrogen peroxide => Oxygen. 2 Hydrogen peroxide <=> Oxygen + 2 H2O (R00009, EC 1.11.1.6). Catalysed by catalase: BMEA_B0354.
* Glycine => L-Serine. 5,10-Methylenetetrahydrofolate + Glycine + H2O <=> Tetrahydrofolate + L-Serine (R00945, EC 2.1.2.1). Catalysed by glycine hydroxymethyltransferase: BMEA_A0804.
* D-Glycerate => 2-Phospho-D-glycerate. D-Glycerate + ATP <=> 2-Phospho-D-glycerate + ADP (R08572, EC 2.7.1.165). Catalysed by glycerate 2-kinase: BMEA_A0392.
* Acetate <=> Acetyl phosphate. ATP + Acetate <=> ADP + Acetyl phosphate (R00315, EC 2.7.2.1). Catalysed by acetate kinase: ackA (BMEA_B0367).
* Acetate => Acetyl-CoA. ATP + Acetate + CoA <=> AMP + Diphosphate + Acetyl-CoA (R00235, EC 6.2.1.1). Catalysed by acetyl-CoA synthetase: acsA (BMEA_A1861).
* 10-Formyltetrahydrofolate => 5,10-Methenyltetrahydrofolate. 5,10-Methenyltetrahydrofolate + H2O <=> 10-Formyltetrahydrofolate + H+ (R01655, EC 3.5.4.9). Catalysed by methylenetetrahydrofolate dehydrogenase (NADP+) / methenyltetrahydrofolate cyclohydrolase: BMEA_B0759.
* 5,10-Methenyltetrahydrofolate => 5,10-Methylenetetrahydrofolate. 5,10-Methylenetetrahydrofolate + NADP+ <=> 5,10-Methenyltetrahydrofolate + NADPH (R01220, EC 1.5.1.5). Catalysed by methylenetetrahydrofolate dehydrogenase (NADP+) / methenyltetrahydrofolate cyclohydrolase: BMEA_B0759.
* 5,10-Methylenetetrahydrofolate => 5-Methyltetrahydrofolate. 5-Methyltetrahydrofolate + NAD+ <=> 5,10-Methylenetetrahydrofolate + NADH + H+ (R07168, EC 1.5.1.54). Catalysed by methylenetetrahydrofolate reductase (NADH): metF (BMEA_A1500).
* Propanoyl-CoA => Propenoyl-CoA. Electron-transferring flavoprotein + Propanoyl-CoA <=> Reduced electron-transferring flavoprotein + Propenoyl-CoA (R04432, EC 1.3.8.1). Catalysed by butyryl-CoA dehydrogenase: BMEA_B0426.
* 3-Oxopropanoate => Acetyl-CoA. 3-Oxopropanoate + CoA + NAD+ <=> Acetyl-CoA + CO2 + NADH + H+ (R00705, EC 1.2.1.18, 1.2.1.27). Catalysed by malonate-semialdehyde dehydrogenase (acetylating) / methylmalonate-semialdehyde dehydrogenase: mmsA (BMEA_A1881).
* 3-Oxopropanoate => Acetyl-CoA. 3-Oxopropanoate + CoA + NADP+ <=> Acetyl-CoA + CO2 + NADPH + H+ (R00706, EC 1.2.1.18). Catalysed by malonate-semialdehyde dehydrogenase (acetylating) / methylmalonate-semialdehyde dehydrogenase: mmsA.
* 2-Dehydro-3-deoxy-D-gluconate => 2-Dehydro-3-deoxy-6-phospho-D-gluconate. ATP + 2-Dehydro-3-deoxy-D-gluconate <=> ADP + 2-Dehydro-3-deoxy-6-phospho-D-gluconate (R01541, EC 2.7.1.45). Catalysed by 2-dehydro-3-deoxygluconokinase: BMEA_A0896.
* D-Ribose 5-phosphate <=> 5-Phospho-alpha-D-ribose 1-diphosphate. ATP + D-Ribose 5-phosphate <=> AMP + 5-Phospho-alpha-D-ribose 1-diphosphate (R01049, EC 2.7.6.1). Catalysed by ribose-phosphate pyrophosphokinase: prs (BMEA_A1587).
* (Z)-But-2-ene-1,2,3-tricarboxylate <=> (2S,3R)-3-Hydroxybutane-1,2,3-tricarboxylate. (2S,3R)-3-Hydroxybutane-1,2,3-tricarboxylate <=> (Z)-But-2-ene-1,2,3-tricarboxylate + H2O (R04425, EC 4.2.1.99). Catalysed by aconitate hydratase A / 2-methylisocitrate dehydratase: acnA.
* Pyruvate => Acetyl-CoA. Pyruvate + CoA + NAD+ <=> Acetyl-CoA + CO2 + NADH + H+ (R00209, EC 1.2.1.104). Catalysed by pyruvate dehydrogenase E1 component subunit alpha: pdhA (BMEA_A1174); pyruvate dehydrogenase E1 component subunit beta: BMEA_A1173; dihydrolipoyl dehydrogenase: lpdA; pyruvate dehydrogenase E2 component (dihydrolipoyllysine-residue acetyltransferase): BMEA_A1172, BMEA_B0035.
* Butanoyl-CoA => Crotonoyl-CoA. Butanoyl-CoA + FAD <=> FADH2 + Crotonoyl-CoA (R01175, EC 1.3.8.1). Catalysed by butyryl-CoA dehydrogenase: BMEA_B0426.
* (S)-3-Hydroxybutanoyl-CoA <=> Acetoacetyl-CoA. (S)-3-Hydroxybutanoyl-CoA + NADP+ <=> Acetoacetyl-CoA + NADPH + H+ (R01976, EC 1.1.1.157). Catalysed by 3-hydroxybutyryl-CoA dehydrogenase: BMEA_A2026, BMEA_B1090.
* 2-Oxoglutarate => Succinyl-CoA. 2-Oxoglutarate + CoA + NAD+ <=> Succinyl-CoA + CO2 + NADH + H+ (R08549, EC 1.2.1.105). Catalysed by 2-oxoglutarate dehydrogenase E1 component: sucA; dihydrolipoyl dehydrogenase: lpdA; 2-oxoglutarate dehydrogenase E2 component (dihydrolipoamide succinyltransferase): sucB.
* alpha-D-Glucose 6-phosphate <=> beta-D-Fructose 6-phosphate (R02740, EC 5.3.1.9). Catalysed by glucose-6-phosphate isomerase: BMEA_A0320.
* L-Serine => Ammonia + Pyruvate. L-Serine <=> Pyruvate + Ammonia (R00220, EC 4.3.1.17, 4.3.1.19). Catalysed by L-serine dehydratase: sdaA (BMEA_A1220); threonine dehydratase: ilvA (BMEA_A1092).
* Formaldehyde => Formate. S-(Hydroxymethyl)glutathione + NAD+ <=> S-Formylglutathione + NADH + H+ (R06983, EC 1.1.1.284). Catalysed by S-(hydroxymethyl)glutathione dehydrogenase / alcohol dehydrogenase: BMEA_A0137.

This pathway is Carbon metabolism - Brucella melitensis ATCC 23457.
KEGG pathway bmi01200
Class: Pathway map

Carbon metabolism is the most basic aspect of life. This map presents an overall view of central carbon metabolism, where the number of carbons is shown for each compound denoted by a circle, excluding a cofactor (CoA, CoM, THF, or THMPT) that is replaced by an asterisk. The map contains carbon utilization pathways of glycolysis (map00010), pentose phosphate pathway (map00030), and citrate cycle (map00020), and six known carbon fixation pathways (map00710 and map00720) as well as some pathways of methane metabolism (map00680). The six carbon fixation pathways are: (1) reductive pentose phosphate cycle (Calvin cycle) in plants and cyanobacteria that perform oxygenic photosynthesis, (2) reductive citrate cycle in photosynthetic green sulfur bacteria and some chemolithoautotrophs, (3) 3-hydroxypropionate bi-cycle in photosynthetic green nonsulfur bacteria, two variants of 4-hydroxybutyrate pathways in Crenarchaeota called (4) hydroxypropionate-hydroxybutyrate cycle and (5) dicarboxylate-hydroxybutyrate cycle, and (6) reductive acetyl-CoA pathway in methanogenic bacteria.

Modules complete in this genome
* Serine biosynthesis, glycerate-3P => serine (M00020)
* Cysteine biosynthesis, serine => cysteine (M00021)
* Citrate cycle, first carbon oxidation, oxaloacetate => 2-oxoglutarate (M00010)
* Citrate cycle, second carbon oxidation, 2-oxoglutarate => oxaloacetate (M00011)
* Glyoxylate cycle (M00012)
* Glycolysis, core module involving three-carbon compounds (M00002)
* Pentose phosphate pathway (Pentose phosphate cycle) (M00004)
* PRPP biosynthesis, ribose-5P => PRPP (M00005)
* Pentose phosphate pathway, oxidative phase, glucose-6P => ribulose-5P (M00006)
* Pentose phosphate pathway, non-oxidative phase, fructose-6P => ribose-5P (M00007)
* Entner-Doudoroff pathway, glucose-6P => glyceraldehyde-3P + pyruvate (M00008)
* Citrate cycle (TCA cycle, Krebs cycle) (M00009)
* Glycine cleavage system (M00621)
* Pyruvate oxidation, pyruvate => acetyl-CoA (M00307)
* CAM (Crassulacean acid metabolism), light (M00169)
